One subsystem of Lactobacillus rhamnosus LOCK900 (Tjmoutinho/Lactobacillus), a genome-scale metabolic model of Lacticaseibacillus rhamnosus: 3 reactions and 6 genes.
The model file names no subsystems; reactions are grouped by the subsystem or pathway that their identifiers have in BiGG, VMH, KEGG or MetaCyc, so a group may be only a fragment of its pathway.

reaction | equation | compartment | EC | gene rule | PMID
Sedoheptulose 1,7-bisphosphate D-glyceraldehyde-3-phosphate-lyase | Sedoheptulose 1,7-bisphosphate <-> Glycerone-phosphate + D-Erythrose4-phosphate | cytosol | 4.1.2.-, 4.1.2.13 | 1316933_._3_._peg_._180 or 1316933_._3_._peg_._397 or 1316933_._3_._peg_._427 or 1316933_._3_._peg_._486 | -
Sedoheptulose 1,7-bisphosphate 1-phosphohydrolase | H2O + Sedoheptulose 1,7-bisphosphate -> Phosphate + Sedoheptulose7-phosphate | cytosol | 3.1.3.11, 3.1.3.37 | 1316933_._3_._peg_._1150 | -
D-fructose-6-phosphate D-erythrose-4-phosphate-lyase (adding phosphate; acetyl-phosphate-forming) | Phosphate + D-fructose-6-phosphate -> H2O + Acetylphosphate + D-Erythrose4-phosphate | cytosol | 4.1.2.22 | 1316933_._3_._peg_._187 | -

Genes: 1316933_._3_._peg_._180, 1316933_._3_._peg_._397, 1316933_._3_._peg_._427, 1316933_._3_._peg_._486, 1316933_._3_._peg_._1150, 1316933_._3_._peg_._187

Subsystem: Carbon fixation in photosynthetic organisms